Monoterpenoid biosynthesis in Eggerthella lenta DSM 2243
Subsystem of 479437.5 (emmamglass/PATHGENN), a genome-scale metabolic model of Eggerthella lenta DSM 2243. It holds 3 reactions and 1 gene.
The model file names no subsystems; reactions are grouped by the subsystem or pathway that their identifiers have in BiGG, VMH, KEGG or MetaCyc, so a group may be only a fragment of its pathway.

1. (-)-Limonene,NADPH:oxygen oxidoreductase (6-hydroxylating) (rxn01786_c), EC 1.14.13.48
   Limonene + NADPH + O2 + H+ → (-)-trans-Carveol + H2O + NADP  (cytosol)
   Genes: ag:AAC25032

2. Carveol Dehydrogenase (rxn19263_c), EC 1.1.1.243
   NADP + (-)-trans-Carveol ⇌ Carvol + NADPH + H+  (cytosol)
   Genes: ag:AAC25032

3. (-)-Limonene,NADPH:oxygen oxidoreductase (7-hydroxylating) (rxn01788_c), EC 1.14.13.49
   NADPH + O2 + H+ + Limonene → Perillyl alcohol + H2O + NADP  (cytosol)
   Genes: ag:AAC25032